A KEGG organism pathway
Organism: Xylella taiwanensis (Prokaryotes > Bacteria > other Gammaproteobacteria > Xylella)
Derived from the reference map by orthology, which does not show that the pathway is active here.

[Reaction sequence 1]
(1) ADP => dADP. dADP + Thioredoxin disulfide + H2O <=> Thioredoxin + ADP (R02017, EC 1.17.4.1). Catalysed by ribonucleoside-diphosphate reductase alpha chain: AB672_03060; ribonucleoside-diphosphate reductase beta chain: AB672_03065.
(2) dADP <=> dATP. ATP + dADP <=> ADP + dATP (R01137, EC 2.7.4.6). Catalysed by nucleoside-diphosphate kinase: AB672_09245.
(3) New starting compound: GDP => dGDP. dGDP + Thioredoxin disulfide + H2O <=> GDP + Thioredoxin (R02019, EC 1.17.4.1). Catalysed by ribonucleoside-diphosphate reductase alpha chain: AB672_03060; ribonucleoside-diphosphate reductase beta chain: AB672_03065.
(4) dGDP <=> dGTP. ATP + dGDP <=> ADP + dGTP (R01857, EC 2.7.4.6). Catalysed by nucleoside-diphosphate kinase: AB672_09245.
(5) New starting compound: CDP => dCDP. dCDP + Thioredoxin disulfide + H2O <=> Thioredoxin + CDP (R02024, EC 1.17.4.1). Catalysed by ribonucleoside-diphosphate reductase alpha chain: AB672_03060; ribonucleoside-diphosphate reductase beta chain: AB672_03065.
(6) dCDP <=> dCTP. ATP + dCDP <=> ADP + dCTP (R02326, EC 2.7.4.6). Catalysed by nucleoside-diphosphate kinase: AB672_09245.
(7) New starting compound: UDP <=> dUDP. dUDP + Thioredoxin disulfide + H2O <=> Thioredoxin + UDP (R02018, EC 1.17.4.1). Catalysed by ribonucleoside-diphosphate reductase alpha chain: AB672_03060; ribonucleoside-diphosphate reductase beta chain: AB672_03065.
(8) dUDP <=> dUTP. ATP + dUDP <=> ADP + dUTP (R02331, EC 2.7.4.6). Catalysed by nucleoside-diphosphate kinase: AB672_09245.

[Reaction sequence 2]
(1) UDP <=> dUDP. Reaction R02018 (AB672_03060, AB672_03065), as in step 7 of reaction sequence 1.
(2) dUDP <=> dUTP. Reaction R02331 (AB672_09245), as in step 8 of reaction sequence 1.
(3) dUTP => dUMP. dUTP + H2O <=> dUMP + Diphosphate (R02100, EC 3.6.1.23). Catalysed by dUTP diphosphatase: AB672_00660.
(4) dUMP => dTMP. dUMP + 5,10-Methylenetetrahydrofolate <=> Dihydrofolate + dTMP (R02101, EC 2.1.1.45). Catalysed by thymidylate synthase: AB672_04805.
(5) dTMP => dTDP. ATP + dTMP <=> ADP + dTDP (R02094, EC 2.7.4.9). Catalysed by dTMP kinase: AB672_08985.
(6) dTDP <=> dTTP. ATP + dTDP <=> ADP + dTTP (R02093, EC 2.7.4.6). Catalysed by nucleoside-diphosphate kinase: AB672_09245.

[Reaction sequence 3]
(1) IMP => Xanthosine 5'-phosphate. IMP + NAD+ + H2O <=> Xanthosine 5'-phosphate + NADH + H+ (R01130, EC 1.1.1.205). Catalysed by IMP dehydrogenase: AB672_04315.
(2) Xanthosine 5'-phosphate => GMP. ATP + Xanthosine 5'-phosphate + Ammonia <=> AMP + Diphosphate + GMP (R01230, EC 6.3.5.2). Catalysed by GMP synthase (glutamine-hydrolysing): guaA (AB672_04320), AB672_09055. Alternatively: ATP + Xanthosine 5'-phosphate + L-Glutamine + H2O <=> AMP + Diphosphate + GMP + L-Glutamate (R01231, EC 6.3.5.2). Catalysed by GMP synthase (glutamine-hydrolysing): guaA, AB672_09055.
(3) GMP <=> GDP. ATP + GMP <=> ADP + GDP (R00332, EC 2.7.4.8). Catalysed by guanylate kinase: AB672_07960.
(4) GDP <=> GTP. ATP + GDP <=> ADP + GTP (R00330, EC 2.7.4.6). Catalysed by nucleoside-diphosphate kinase: AB672_09245.

[Reaction sequence 4]
(1) UMP <=> UDP. ATP + UMP <=> ADP + UDP (R00158, EC 2.7.4.22). Catalysed by uridylate kinase: AB672_02155.
(2) UDP <=> UTP. ATP + UDP <=> ADP + UTP (R00156, EC 2.7.4.6). Catalysed by nucleoside-diphosphate kinase: AB672_09245.
(3) UTP => CTP. ATP + UTP + Ammonia <=> ADP + Orthophosphate + CTP (R00571, EC 6.3.4.2). Catalysed by CTP synthase: pyrG (AB672_03505). Alternatively: ATP + UTP + L-Glutamine + H2O <=> ADP + Orthophosphate + CTP + L-Glutamate (R00573, EC 6.3.4.2). Catalysed by CTP synthase: pyrG.
(4) CTP <=> CDP. ATP + CDP <=> ADP + CTP (R00570, EC 2.7.4.6). Catalysed by nucleoside-diphosphate kinase: AB672_09245.

[Reaction sequence 5]
(1) IMP => N6-(1,2-Dicarboxyethyl)-AMP. GTP + IMP + L-Aspartate <=> GDP + Orthophosphate + N6-(1,2-Dicarboxyethyl)-AMP (R01135, EC 6.3.4.4). Catalysed by adenylosuccinate synthase: AB672_09255.
(2) N6-(1,2-Dicarboxyethyl)-AMP => AMP. N6-(1,2-Dicarboxyethyl)-AMP <=> Fumarate + AMP (R01083, EC 4.3.2.2). Catalysed by adenylosuccinate lyase: AB672_07720.
(3) AMP <=> ADP. ATP + AMP <=> 2 ADP (R00127, EC 2.7.4.3). Catalysed by adenylate kinase: AB672_01285.
(4) ADP <=> ATP. ATP + NDP <=> ADP + Nucleoside triphosphate (R00331, EC 2.7.4.6). Catalysed by nucleoside-diphosphate kinase: AB672_09245.

[Reaction sequence 6 (genes listed for only part of it)]
(1) AMP => IMP. Reaction R00181. No gene is listed for this step.
(2) IMP => Inosine. IMP + H2O <=> Inosine + Orthophosphate (R01126, EC 3.1.3.5). Catalysed by 5'-nucleotidase: AB672_05090; 5'/3'-nucleotidase: AB672_11225.
(3) From the substrate of step 1: AMP => Adenosine. AMP + H2O <=> Adenosine + Orthophosphate (R00183, EC 3.1.3.5). Catalysed by 5'-nucleotidase: AB672_05090; 5'/3'-nucleotidase: AB672_11225.
(4) Adenosine => Inosine. Adenosine + H2O <=> Inosine + Ammonia (R01560, EC 3.5.4.4). Catalysed by purine-nucleoside/S-methyl-5'-thioadenosine phosphorylase / adenosine deaminase: AB672_09885.
(5) Inosine <=> Hypoxanthine. Inosine + Orthophosphate <=> Hypoxanthine + alpha-D-Ribose 1-phosphate (R01863, EC 2.4.2.1). Catalysed by purine-nucleoside/S-methyl-5'-thioadenosine phosphorylase / adenosine deaminase: AB672_09885.
(6) Hypoxanthine => Xanthine. Reaction R01768 or R01769. No gene is listed for this step.
(7) Xanthine => Urate. Reaction R02103 or R02107. No gene is listed for this step.

[Reaction sequence 7 (genes listed for only part of it)]
(1) GMP => Guanosine. GMP + H2O <=> Guanosine + Orthophosphate (R01227, EC 3.1.3.5). Catalysed by 5'-nucleotidase: AB672_05090; 5'/3'-nucleotidase: AB672_11225.
(2) Guanosine <=> Guanine. Guanosine + Orthophosphate <=> Guanine + alpha-D-Ribose 1-phosphate (R02147, EC 2.4.2.1). Catalysed by purine-nucleoside/S-methyl-5'-thioadenosine phosphorylase / adenosine deaminase: AB672_09885.
(3) Guanine => Xanthine. Reaction R01676. No gene is listed for this step.
(4) Xanthine => Urate. Reaction R02103 or R02107. No gene is listed for this step.

[Further reactions]
AMP => Adenine. AMP + H2O <=> Adenine + D-Ribose 5-phosphate (R00182, EC 3.2.2.4). Catalysed by pyrimidine/purine-5'-nucleotide nucleosidase: AB672_09185.
Hypoxanthine => IMP. IMP + Diphosphate <=> Hypoxanthine + 5-Phospho-alpha-D-ribose 1-diphosphate (R01132, EC 2.4.2.8). Catalysed by hypoxanthine phosphoribosyltransferase: AB672_04715.
dGMP => Deoxyguanosine. dGMP + H2O <=> Deoxyguanosine + Orthophosphate (R01968, EC 3.1.3.5). Catalysed by 5'-nucleotidase: AB672_05090; 5'/3'-nucleotidase: AB672_11225.
Guanine => GMP. GMP + Diphosphate <=> Guanine + 5-Phospho-alpha-D-ribose 1-diphosphate (R01229, EC 2.4.2.8). Catalysed by hypoxanthine phosphoribosyltransferase: AB672_04715.
dGMP <=> dGDP. ATP + dGMP <=> ADP + dGDP (R02090, EC 2.7.4.8). Catalysed by guanylate kinase: AB672_07960.
CMP => Cytosine. CMP + H2O <=> Cytosine + D-Ribose 5-phosphate (R00510, EC 3.2.2.10). Catalysed by pyrimidine/purine-5'-nucleotide nucleosidase: AB672_09185.
UMP => Uridine. UMP + H2O <=> Uridine + Orthophosphate (R00963, EC 3.1.3.5). Catalysed by 5'-nucleotidase: AB672_05090; 5'/3'-nucleotidase: AB672_11225.
UMP => Uracil. UMP + H2O <=> Uracil + D-Ribose 5-phosphate (R12955, EC 3.2.2.10). Catalysed by pyrimidine/purine-5'-nucleotide nucleosidase: AB672_09185.
CMP => Cytidine. CMP + H2O <=> Cytidine + Orthophosphate (R00511, EC 3.1.3.5). Catalysed by 5'-nucleotidase: AB672_05090; 5'/3'-nucleotidase: AB672_11225.
CMP <=> CDP. ATP + CMP <=> ADP + CDP (R00512, EC 2.7.4.25). Catalysed by CMP/dCMP kinase: AB672_04270.
dUMP => dUDP. ATP + dUMP <=> ADP + dUDP (R02098, EC 2.7.4.9). Catalysed by dTMP kinase: AB672_08985.
dUMP => Deoxyuridine. dUMP + H2O <=> Deoxyuridine + Orthophosphate (R02102, EC 3.1.3.5). Catalysed by 5'-nucleotidase: AB672_05090; 5'/3'-nucleotidase: AB672_11225.
dCMP => Deoxycytidine. dCMP + H2O <=> Deoxycytidine + Orthophosphate (R01664, EC 3.1.3.5). Catalysed by 5'-nucleotidase: AB672_05090; 5'/3'-nucleotidase: AB672_11225.
dCMP <=> dCDP. ATP + dCMP <=> ADP + dCDP (R01665, EC 2.7.4.25). Catalysed by CMP/dCMP kinase: AB672_04270.
dCTP => dUTP. dCTP + H2O <=> dUTP + Ammonia (R02325, EC 3.5.4.13). Catalysed by dCTP deaminase: dcd (AB672_11605).
dTMP => Thymidine. dTMP + H2O <=> Thymidine + Orthophosphate (R01569, EC 3.1.3.5). Catalysed by 5'-nucleotidase: AB672_05090; 5'/3'-nucleotidase: AB672_11225.
dTMP => Thymine. dTMP + H2O <=> Thymine + 2-Deoxy-D-ribose 1-phosphate (R12956, EC 3.2.2.10). Catalysed by pyrimidine/purine-5'-nucleotide nucleosidase: AB672_09185.
dTTP => dTMP. dTTP + H2O <=> dTMP + Diphosphate (R11323, EC 3.6.1.9, 3.6.1.-). Catalysed by nucleoside triphosphate diphosphatase: AB672_00855; nucleoside triphosphate pyrophosphatase: AB672_02675.
Adenosine <=> Adenine. Adenosine + Orthophosphate <=> Adenine + alpha-D-Ribose 1-phosphate (R01561, EC 2.4.2.1). Catalysed by purine-nucleoside/S-methyl-5'-thioadenosine phosphorylase / adenosine deaminase: AB672_09885.
Xanthine => Xanthosine 5'-phosphate. Xanthosine 5'-phosphate + Diphosphate <=> Xanthine + 5-Phospho-alpha-D-ribose 1-diphosphate (R02142, EC 2.4.2.8). Catalysed by hypoxanthine phosphoribosyltransferase: AB672_04715.
Xanthosine 5'-phosphate => Xanthosine. Xanthosine 5'-phosphate + H2O <=> Xanthosine + Orthophosphate (R02719, EC 3.1.3.5). Catalysed by 5'-nucleotidase: AB672_05090; 5'/3'-nucleotidase: AB672_11225.
ATP => AMP. ATP + H2O <=> AMP + Diphosphate (R00087, EC 3.6.1.9). Catalysed by nucleoside triphosphate diphosphatase: AB672_00855.
GTP => GMP. GTP + H2O <=> GMP + Diphosphate (R00426, EC 3.6.1.9). Catalysed by nucleoside triphosphate diphosphatase: AB672_00855.
UTP => UMP. UTP + H2O <=> UMP + Diphosphate (R00662, EC 3.6.1.9, 3.6.1.-). Catalysed by nucleoside triphosphate diphosphatase: AB672_00855; nucleoside triphosphate pyrophosphatase: AB672_02675.
CTP => CMP. CTP + H2O <=> CMP + Diphosphate (R00515, EC 3.6.1.9, 3.6.1.-). Catalysed by nucleoside triphosphate diphosphatase: AB672_00855; nucleoside triphosphate pyrophosphatase: AB672_02675.
XTP => Xanthosine 5'-phosphate. XTP + H2O <=> Xanthosine 5'-phosphate + Diphosphate (R02720, EC 3.6.1.66). Catalysed by XTP/dITP diphosphohydrolase: AB672_07945.
dIDP <=> dITP. ATP + dIDP <=> ADP + dITP (R03530, EC 2.7.4.6). Catalysed by nucleoside-diphosphate kinase: AB672_09245.
dITP => 2'-Deoxyinosine 5'-phosphate. dITP + H2O <=> 2'-Deoxyinosine 5'-phosphate + Diphosphate (R03531, EC 3.6.1.66). Catalysed by XTP/dITP diphosphohydrolase: AB672_07945.
2'-Deoxyinosine 5'-phosphate => Deoxyinosine. 2'-Deoxyinosine 5'-phosphate + H2O <=> Deoxyinosine + Orthophosphate (R12958, EC 3.1.3.5). Catalysed by 5'-nucleotidase: AB672_05090; 5'/3'-nucleotidase: AB672_11225.
IDP <=> ITP. ATP + IDP <=> ADP + ITP (R00722, EC 2.7.4.6). Catalysed by nucleoside-diphosphate kinase: AB672_09245.
dAMP <=> dADP. ATP + dAMP <=> ADP + dADP (R01547, EC 2.7.4.3). Catalysed by adenylate kinase: AB672_01285.
dAMP => Deoxyadenosine. dAMP + H2O <=> Deoxyadenosine + Orthophosphate (R02088, EC 3.1.3.5). Catalysed by 5'-nucleotidase: AB672_05090; 5'/3'-nucleotidase: AB672_11225.

The pathway described above: Nucleotide metabolism - Xylella taiwanensis
KEGG pathway xtw01232
Class: Pathway map

[Modules complete in this genome]
Adenine ribonucleotide biosynthesis, IMP => ADP,ATP (M00049)
Guanine ribonucleotide biosynthesis, IMP => GDP,GTP (M00050)
Pyrimidine ribonucleotide biosynthesis, UMP => UDP/UTP,CDP/CTP (M00052)
Deoxyribonucleotide biosynthesis, ADP/GDP/CDP/UDP => dATP/dGTP/dCTP/dUTP (M00053)
Pyrimidine deoxyribonucleotide biosynthesis, UDP => dTTP (M00938)
